Achromobacter xylosoxidans GCA_000186185.1 (cristalzucsd/Achromobacter_xylosoxidans): Reactions with no subsystem
Organism: Achromobacter xylosoxidans
19 reactions and 9 genes.

1. Superoxide dismutase (SPODMpp), EC 1.15.1.1
   2 H+ + 2 Superoxide anion → O2 + Hydrogen peroxide  (periplasm)
   Genes: G_EFV86542__46__1 [EFV86542.1] or G_EFV86542__46__1 [EFV86542.1] or G_EFV87630__46__1 [EFV87630.1] or G_EFV85863__46__1 [EFV85863.1]
   Rhea 20696, 20699; KEGG R00275; MetaNetX MNXR104498

2. DsbC:glutathione thiotransferase (DSBCGT)
   Protein disulfide isomerase II (oxidized) + 2 Reduced glutathione → Protein disulfide isomerase II (reduced) + Oxidized glutathione  (periplasm)
   Genes: G_EFV84985__46__1 [EFV84985.1]
   MetaNetX MNXR97793

3. NADH peroxidase (NADHPO), EC 1.11.1.1
   H+ + Hydrogen peroxide + Nicotinamide adenine dinucleotide - reduced → Nicotinamide adenine dinucleotide + 2 H2O  (cytoplasm)
   Genes: G_EFV85064__46__1 [EFV85064.1]
   Rhea 18510, 18511; KEGG R00090; MetaNetX MNXR101879

4. Aminopeptidase (AMPEP42)
   H2O + L alanylglycine ⇌ L-Alanine + Glycine  (cytoplasm)

5. E. coli biomass objective function (iML1515) - core - with 75.37 GAM estimate (BIOMASS_core)
   0.000714625 10-Formyltetrahydrofolate [cytoplasm] + 0.000714625 Pyridoxal 5'-phosphate [cytoplasm] + 0.000492846 Two disacharide linked murein units, tripeptide crosslinked tetrapeptide (A2pm->D-ala) (middle of chain) [periplasm] + 0.192098 L-Threonine [cytoplasm] + 0.000714625 Reduced glutathione [cytoplasm] + 0.000714625 Thiamine diphosphate [cytoplasm] + 0.000255337 Nickel [cytoplasm] + 0.000546247 Manganese [cytoplasm] + 2.24322e-05 Molybdopterin guanine dinucleotide [cytoplasm] + 0.000714625 Siroheme [cytoplasm] + 0.279582 L-Serine [cytoplasm] + 0.176177 CTP [cytoplasm] + 0.000894083 Acetyl-CoA [cytoplasm] + 0.237993 L-Arginine [cytoplasm] + 0.315858 L-Aspartate [cytoplasm] + 0.00109567 Two linked disacharide tripeptide murein units (uncrosslinked, middle of chain) [periplasm] + 0.000714625 5-Methyltetrahydrofolate [cytoplasm] + 0.00586762 Nicotinamide adenine dinucleotide [cytoplasm] + 0.00685773 Magnesium [cytoplasm] + 0.438244 L-Methionine [cytoplasm] + 0.010287 Ammonium [cytoplasm] + 0.000714625 Chorismate [cytoplasm] + 0.000269566 Zinc [cytoplasm] + 0.000714625 Ubiquinol-8 [cytoplasm] + 0.550902 L-Tyrosine [cytoplasm] + 0.0116256 L-Cysteine [cytoplasm] + 0.000714625 S-Adenosyl-L-methionine [cytoplasm] + 0.280834 L-Tryptophan [cytoplasm] + 0.111063 L-Lysine [cytoplasm] + 75.4606 ATP [cytoplasm] + 0.000714625 5,6,7,8-Tetrahydrofolate [cytoplasm] + 0.0197853 DTTP [cytoplasm] + 0.126409 Phosphatidylethanolamine (dihexadecanoyl, n-C16:0) [periplasm] + 0.0303372 Phosphatidylglycerol (dihexadecanoyl, n-C16:0) [periplasm] + 0.302691 Glycogen [cytoplasm] + 0.0417704 DCTP [cytoplasm] + 0.00842653 Cardiolipin (tetrahexadecanoyl, n-C16:0) [periplasm] + 0.000282021 Cardiolipin (tetraoctadec-11-enoyl, n-C18:1) [periplasm] + 0.00423127 Phosphatidylethanolamine (dioctadec-11-enoyl, n-C18:1) [periplasm] + 1.97629e-05 Co2+ [cytoplasm] + 0.0834495 UTP [cytoplasm] + 0.154303 Potassium [cytoplasm] + 0.00530832 Fe2+ [cytoplasm] + 0.0197611 DATP [cytoplasm] + 0.00143246 Nicotinamide adenine dinucleotide phosphate [cytoplasm] + 0.169985 L-Glutamate [cytoplasm] + 0.385286 L-Isoleucine [cytoplasm] + 0.000714625 Heme O [cytoplasm] + 0.00438347 Two linked disacharide tetrapeptide murein units (uncrosslinked, middle of chain) [periplasm] + 0.0839953 L-Glutamine [cytoplasm] + 0.00101551 Phosphatidylglycerol (dioctadec-11-enoyl, n-C18:1) [periplasm] + 0.00617235 Iron (Fe3+) [cytoplasm] + 2.24322e-05 Molybdopterin cytosine dinucleotide [cytoplasm] + 0.166992 L-Alanine [cytoplasm] + 0.537977 L-Phenylalanine [cytoplasm] + 0.000714625 5,10-Methylenetetrahydrofolate [cytoplasm] + 0.000560476 Copper [cytoplasm] + 0.000176253 Undecaprenyl diphosphate [cytoplasm] + 0.0152015 KDO(2)-lipid IV(A) [extracellular] + 70.457 H2O [cytoplasm] + 0.00411464 Calcium [cytoplasm] + 0.0813022 Glycine [cytoplasm] + 9.93425e-05 Malonyl CoA [cytoplasm] + 0.00443805 Two disacharide linked murein units, tetrapeptide corsslinked tetrapeptide (A2pm->D-ala) (middle of chain) [periplasm] + 0.00411464 Chloride [cytoplasm] + 0.00802618 Phosphatidylethanolamine (dihexadec-9enoyl, n-C16:1) [periplasm] + 0.00822014 L-Histidine [cytoplasm] + 2.05534e-05 [2Fe-2S] iron-sulfur cluster [cytoplasm] + 0.000714625 Riboflavin [cytoplasm] + 0.00192628 Phosphatidylglycerol (dihexadec-9-enoyl, n-C16:1) [periplasm] + 0.00342926 Sulfate [cytoplasm] + 0.106617 Putrescine [cytoplasm] + 0.17603 GTP [cytoplasm] + 6.4092e-06 Biotin [cytoplasm] + 0.000714625 Protoheme [cytoplasm] + 0.00107354 Nicotinamide adenine dinucleotide phosphate - reduced [cytoplasm] + 0.241178 L-Valine [cytoplasm] + 0.319096 L-Proline [cytoplasm] + 5.53361e-06 Molybdate [cytoplasm] + 0.000205534 [4Fe-4S] iron-sulfur cluster [cytoplasm] + 0.000144207 Nicotinamide adenine dinucleotide - reduced [cytoplasm] + 0.00184585 Coenzyme A [cytoplasm] + 0.192098 L-Asparagine [cytoplasm] + 0.315858 L-Leucine [cytoplasm] + 0.00054824 Three disacharide linked murein units (tetrapeptide crosslinked tetrapeptide (A2pm->D-ala) & tetrapeptide corsslinked tetrapeptide (A2pm->D-ala)) (middle of chain) [periplasm] + 0.0417354 DGTP [cytoplasm] + 0.000714625 Flavin adenine dinucleotide oxidized [cytoplasm] + 0.000314051 Succinyl-CoA [cytoplasm] + 0.000535079 Cardiolipin (tetrahexadec-9-enoyl, n-C16:1) [periplasm] → 75.3772 H+ [cytoplasm] + 75.3772 ADP [cytoplasm] + 75.3741 Phosphate [cytoplasm] + 0.642056 Diphosphate [cytoplasm]

6. Aminopeptidase (AMPEP122)
   H2O + Ala Gln ⇌ L-Glutamine + L-Alanine  (cytoplasm)

7. Aminopeptidase (AMPEP52)
   H2O + Ala L glu L ⇌ L-Glutamate + L-Alanine  (cytoplasm)

8. Aminopeptidase (AMPEP72)
   H2O + Ala His ⇌ L-Alanine + L-Histidine  (cytoplasm)

9. Aminopeptidase (AMPEP62)
   H2O + Ala Leu ⇌ L-Alanine + L-Leucine  (cytoplasm)

10. Aminopeptidase (AMPEP22)
   H2O + Ala L Thr L ⇌ L-Threonine + L-Alanine  (cytoplasm)

11. Aminopeptidase (AMPEP142)
   H2O + Met L ala L ⇌ L-Methionine + L-Alanine  (cytoplasm)

12. E. coli biomass objective function (iML1515) - WT - with 75.37 GAM estimate (BIOMASS_WT)
   0.000223 10-Formyltetrahydrofolate [cytoplasm] + 0.000223 Pyridoxal 5'-phosphate [cytoplasm] + 0.000605 Two disacharide linked murein units, tripeptide crosslinked tetrapeptide (A2pm->D-ala) (middle of chain) [periplasm] + 0.246506 L-Threonine [cytoplasm] + 0.000223 Adenosylcobalamin [cytoplasm] + 0.000223 Reduced glutathione [cytoplasm] + 0.000223 Thiamine diphosphate [cytoplasm] + 0.000307 Nickel [cytoplasm] + 0.000658 Manganese [cytoplasm] + 7e-06 Molybdopterin guanine dinucleotide [cytoplasm] + 0.000223 Siroheme [cytoplasm] + 0.209684 L-Serine [cytoplasm] + 0.129799 CTP [cytoplasm] + 0.000279 Acetyl-CoA [cytoplasm] + 0.28742 L-Arginine [cytoplasm] + 0.234232 L-Aspartate [cytoplasm] + 0.001345 Two linked disacharide tripeptide murein units (uncrosslinked, middle of chain) [periplasm] + 0.000223 5-Methyltetrahydrofolate [cytoplasm] + 0.001787 Nicotinamide adenine dinucleotide [cytoplasm] + 0.008253 Magnesium [cytoplasm] + 0.149336 L-Methionine [cytoplasm] + 0.012379 Ammonium [cytoplasm] + 0.000223 Chorismate [cytoplasm] + 0.000324 Zinc [cytoplasm] + 0.000223 Ubiquinol-8 [cytoplasm] + 0.133993 L-Tyrosine [cytoplasm] + 0.088988 L-Cysteine [cytoplasm] + 0.000223 S-Adenosyl-L-methionine [cytoplasm] + 0.055234 L-Tryptophan [cytoplasm] + 0.333448 L-Lysine [cytoplasm] + 75.5522 ATP [cytoplasm] + 0.000223 5,6,7,8-Tetrahydrofolate [cytoplasm] + 0.024805 DTTP [cytoplasm] + 0.044164 Phosphatidylethanolamine (dihexadecanoyl, n-C16:0) [periplasm] + 0.010599 Phosphatidylglycerol (dihexadecanoyl, n-C16:0) [periplasm] + 0.154187 Glycogen [cytoplasm] + 0.025612 DCTP [cytoplasm] + 0.002944 Cardiolipin (tetrahexadecanoyl, n-C16:0) [periplasm] + 0.00118 Cardiolipin (tetraoctadec-11-enoyl, n-C18:1) [periplasm] + 0.008151 Core oligosaccharide lipid A [extracellular] + 0.017704 Phosphatidylethanolamine (dioctadec-11-enoyl, n-C18:1) [periplasm] + 2.4e-05 Co2+ [cytoplasm] + 0.140101 UTP [cytoplasm] + 0.18569 Potassium [cytoplasm] + 0.006388 Fe2+ [cytoplasm] + 0.024805 DATP [cytoplasm] + 0.000112 Nicotinamide adenine dinucleotide phosphate [cytoplasm] + 0.255712 L-Glutamate [cytoplasm] + 0.006744 Spermidine [cytoplasm] + 0.282306 L-Isoleucine [cytoplasm] + 0.000223 Heme O [cytoplasm] + 0.005381 Two linked disacharide tetrapeptide murein units (uncrosslinked, middle of chain) [periplasm] + 0.255712 L-Glutamine [cytoplasm] + 0.004249 Phosphatidylglycerol (dioctadec-11-enoyl, n-C18:1) [periplasm] + 0.007428 Iron (Fe3+) [cytoplasm] + 7e-06 Molybdopterin cytosine dinucleotide [cytoplasm] + 0.499149 L-Alanine [cytoplasm] + 0.180021 L-Phenylalanine [cytoplasm] + 0.000223 5,10-Methylenetetrahydrofolate [cytoplasm] + 0.000223 2-Demethylmenaquinol 8 [cytoplasm] + 0.000674 Copper [cytoplasm] + 3e-06 Lipoate (protein bound) [cytoplasm] + 5.5e-05 Undecaprenyl diphosphate [cytoplasm] + 70.0288 H2O [cytoplasm] + 0.004952 Calcium [cytoplasm] + 0.595297 Glycine [cytoplasm] + 3.1e-05 Malonyl CoA [cytoplasm] + 0.005448 Two disacharide linked murein units, tetrapeptide corsslinked tetrapeptide (A2pm->D-ala) (middle of chain) [periplasm] + 0.000223 Menaquinol 8 [cytoplasm] + 0.004952 Chloride [cytoplasm] + 0.03435 Phosphatidylethanolamine (dihexadec-9enoyl, n-C16:1) [periplasm] + 0.092056 L-Histidine [cytoplasm] + 2.5e-05 [2Fe-2S] iron-sulfur cluster [cytoplasm] + 0.000223 Riboflavin [cytoplasm] + 0.008244 Phosphatidylglycerol (dihexadec-9-enoyl, n-C16:1) [periplasm] + 0.004126 Sulfate [cytoplasm] + 0.03327 Putrescine [cytoplasm] + 0.209121 GTP [cytoplasm] + 2e-06 Biotin [cytoplasm] + 0.000223 Protoheme [cytoplasm] + 0.000335 Nicotinamide adenine dinucleotide phosphate - reduced [cytoplasm] + 0.411184 L-Valine [cytoplasm] + 0.214798 L-Proline [cytoplasm] + 7e-06 Molybdate [cytoplasm] + 0.000248 [4Fe-4S] iron-sulfur cluster [cytoplasm] + 4.5e-05 Nicotinamide adenine dinucleotide - reduced [cytoplasm] + 0.000168 Coenzyme A [cytoplasm] + 0.234232 L-Asparagine [cytoplasm] + 0.437778 L-Leucine [cytoplasm] + 0.000223 Enterochelin [cytoplasm] + 0.000673 Three disacharide linked murein units (tetrapeptide crosslinked tetrapeptide (A2pm->D-ala) & tetrapeptide corsslinked tetrapeptide (A2pm->D-ala)) (middle of chain) [periplasm] + 0.025612 DGTP [cytoplasm] + 0.000223 Flavin adenine dinucleotide oxidized [cytoplasm] + 9.8e-05 Succinyl-CoA [cytoplasm] + 0.00229 Cardiolipin (tetrahexadec-9-enoyl, n-C16:1) [periplasm] → 75.3772 H+ [cytoplasm] + 75.3772 ADP [cytoplasm] + 75.3732 Phosphate [cytoplasm] + 0.749831 Diphosphate [cytoplasm]

13. Aminopeptidase (AMPEP92)
   H2O + Gly Met ⇌ L-Methionine + Glycine  (cytoplasm)

14. Aminopeptidase (AMPEP32)
   H2O + Gly Gln ⇌ L-Glutamine + Glycine  (cytoplasm)

15. DsbD reductase (DSBDR)
   Fused thiol:disulfide interchange protein (oxidized) + Reduced thioredoxin → Fused thiol:disulfide interchange protein (reduced) + Oxidized thioredoxin  (cytoplasm)
   Genes: G_EFV83957__46__1 [EFV83957.1] and G_EFV82206__46__1 [EFV82206.1]
   MetaNetX MNXR97794

16. Glutaredoxin reductase (GRXR), EC 1.8.4.2
   2 Reduced glutathione + Glutaredoxin (oxidized) → Glutaredoxin (reduced) + Oxidized glutathione  (cytoplasm)
   Genes: G_EFV82206__46__1 [EFV82206.1]
   MetaNetX MNXR100431

17. DsbG:glutathione thiotransferase (DSBGGT)
   Periplasmic disulfide isomerase/thiol-disulphide oxidase (oxidized) + 2 Reduced glutathione → Oxidized glutathione + Periplasmic disulfide isomerase/thiol-disulphide oxidase (reduced)  (periplasm)
   Genes: G_EFV85714__46__1 [EFV85714.1]
   MetaNetX MNXR97795

18. Pyruvate oximation (PYROXIMA)
   Pyruvate + H+ + Hydroxylamine → H2O + Pyruvic oxime  (periplasm)
   Genes: none (spontaneous)

19. Pyruvic oxime dioxygenase (POD)
   O2 + Pyruvic oxime → Pyruvate + 2 H+ + Nitrite  (periplasm)
   Genes: G_EFV84727__46__1 [EFV84727.1]